One subsystem of AGORA2 Stenotrophomonas maltophilia AU12 09, a genome-scale metabolic model of Stenotrophomonas maltophilia AU12 09, version 2.01: 28 reactions and 54 genes.

- H2O + Salicin 6-phosphate → 2-(Hydroxymethyl)phenol + D-Glucose 6-phosphate in the cytosol. 6-phospho-beta-glucosidase (EC 3.2.1.86), no gene assigned.
- D-Glucose 6-phosphate ⇌ D-Fructose 6-phosphate in the cytosol. Glucose-6-Phosphate Isomerase (EC 5.3.1.9), no gene assigned.
- ATP + D-Fructose 6-phosphate → ADP + D-Fructose 1,6-bisphosphate + H+ in the cytosol. Phosphofructokinase (EC 2.7.1.11), encoded by C405_RS05745 or WP_005419049.1.
- D-Fructose 1,6-bisphosphate ⇌ Dihydroxyacetone phosphate + Glyceraldehyde 3-phosphate in the cytosol. Fructose-Bisphosphate Aldolase (EC 4.1.2.13), encoded by C405_RS06185.
- Dihydroxyacetone phosphate ⇌ Glyceraldehyde 3-phosphate in the cytosol. Triose-Phosphate Isomerase (EC 5.3.1.1), encoded by C405_RS08320 or WP_005415562.1.
- Glyceraldehyde 3-phosphate + NAD+ + phosphate ⇌ 3-Phospho-D-glyceroyl phosphate + H+ + NADH in the cytosol. Glyceraldehyde-3-Phosphate Dehydrogenase (EC 1.2.1.12, 1.2.1.59), encoded by C405_RS06155.
- 3-Phospho-D-glyceroyl phosphate ⇌ 2,3-bisphosphonato-D-glycerate(5-) + H+ in the cytosol. Diphosphoglyceromutase (EC 5.4.2.4), encoded by C405_RS02230 or C405_RS19475 or WP_032954661.1.
- Glyceraldehyde 3-phosphate + NADP+ + phosphate ⇌ 3-Phospho-D-glyceroyl phosphate + H+ + NADPH in the cytosol. D-Glyceraldehyde-3-phosphate:NADP+ oxidoreductase(phosphorylating) (EC 1.2.1.13, 1.2.1.59), encoded by C405_RS13005 or C405_RS15415.
- 3-Phospho-D-glycerate + ATP ⇌ 3-Phospho-D-glyceroyl phosphate + ADP in the cytosol. Phosphoglycerate Kinase (EC 2.7.2.3), encoded by WP_005418866.1 or C405_RS06170.
- D-Fructose 1,6-bisphosphate + H2O → D-Fructose 6-phosphate + phosphate in the cytosol. Fructose-Bisphosphatase (EC 3.1.3.11), encoded by C405_RS00650 or C405_RS13285.
- D-Glucose 1-phosphate ⇌ D-Glucose 6-phosphate in the cytosol. Phosphoglucomutase (EC 5.4.2.2, 5.4.2.5, 5.4.2.8), encoded by C405_RS02230 or WP_005415192.1.
- Ethanol + NAD+ ⇌ Acetaldehyde + H+ + NADH in the cytosol. alcohol dehydrogenase (ethanol) (EC 1.1.1.1, 1.1.1.71), encoded by (WP_005417278.1 or WP_005419275.1 or C405_RS05275 or WP_032954110.1 or C405_RS00690) or (WP_005417278.1 or WP_005419275.1 or WP_032954110.1 or C405_RS05275 or C405_RS00690).
- Acetaldehyde + H2O + NAD+ → Acetate + 2 H+ + NADH in the cytosol. Aldehyde Dehydrogenase (Acetaldehyde, NAD) (EC 1.2.1.3, 1.2.1.5), encoded by WP_005420394.1 or WP_005416301.1 or WP_005415929.1 or WP_005415914.1 or C405_RS02455 or C405_RS00695 or WP_005421161.1.
- Acetate + ATP + CoA → Acetyl-CoA + AMP + Diphosphate in the cytosol. Acetyl Coenzyme A Synthetase (EC 6.2.1.1), encoded by WP_005420412.1 or C405_RS02425.
- S-Acetyldihydrolipoamide + CoA ⇌ Acetyl-CoA + dihydrolipoamide in the cytosol. pyruvate dehydrogenase (dihydrolipoamide) reversible (EC 2.3.1.12), encoded by C405_RS04660.
- dihydrolipoamide + NAD+ → H+ + lipoamide + NADH in the cytosol. pyruvate dehydrogenase (dihydrolipoamide dehydrogenase) (EC 1.8.1.4), encoded by C405_RS09310 or C405_RS04670.
- D-Glyceraldehyde + H2O + NAD+ → D-glycerate + 2 H+ + NADH in the cytosol. aldehyde dehydrogenase D glyceraldehyde NAD, encoded by C405_RS02455 or WP_005421161.1 or C405_RS00695 or WP_005420394.1 or WP_005415929.1 or WP_005415914.1 or WP_005416301.1.
- D-Glycerate 2-phosphate ⇌ H2O + Phosphoenolpyruvate in the cytosol. Enolase (EC 4.2.1.11), encoded by C405_RS16620 or C405_RS14875.
- ADP + H+ + Phosphoenolpyruvate → ATP + Pyruvate in the cytosol. Pyruvate Kinase (EC 2.7.1.40), encoded by C405_RS06180 or WP_005418863.1.
- L-lactate + NAD+ ⇌ H+ + NADH + Pyruvate in the cytosol. L-Lactate Dehydrogenase (EC 1.1.1.27), encoded by C405_RS10390 or C405_RS10390.
- ATP + H2O + Pyruvate → AMP + 2 H+ + Phosphoenolpyruvate + phosphate in the cytosol. phosphoenolpyruvate synthase (EC 2.7.9.2), encoded by C405_RS10065 or WP_005417171.1.
- ATP + D-Fructose 1-phosphate → ADP + D-Fructose 1,6-bisphosphate + H+ in the cytosol. fructose-1-phosphate kinase (EC 2.7.1.56), encoded by WP_005420107.1 and (WP_005416588.1 or C405_RS12010).
- D-Glucose 1-phosphate + H2O ⇌ D-glucose + phosphate in the cytosol. Glucose-1-phosphatase (EC 3.1.3.10), encoded by C405_RS15970.
- ATP + D-glucose → ADP + D-Glucose 6-phosphate + H+ in the cytosol. Hexokinase (D-Glucose:ATP) (EC 2.7.1.1, 2.7.1.2), encoded by WP_005416336.1 or WP_005416128.1 or WP_005419334.1 or C405_RS14325.
- ATP + beta D-glucose → ADP + beta-D-glucose 6-phosphate + H+ in the cytosol. ATPD-glucose 6-phosphotransferase (EC 2.7.1.1), encoded by WP_005419334.1 or C405_RS14325 or WP_005416336.1 or WP_005416128.1.
- GTP + Oxaloacetate → CO2 + GDP + Phosphoenolpyruvate in the cytosol. Phosphoenolpyruvate Carboxykinase (GTP) (EC 4.1.1.32), encoded by C405_RS02220.
- ATP + D-Tagatose 6-phosphate → ADP + H+ + D-Tagatose 1,6-biphosphate in the cytosol. Phosphofructokinase (EC 2.7.1.11), encoded by (WP_005420107.1 and (WP_005416588.1 or C405_RS12010)) or (WP_005419049.1 or C405_RS05745) or WP_005415399.1.
- D-Glycerate 2-phosphate ⇌ 3-Phospho-D-glycerate in the cytosol. Phosphoglycerate Mutase (EC 5.4.2.1, 5.4.2.11, 5.4.2.12), encoded by C405_RS16180 or WP_005415139.1 or C405_RS18045 or WP_005415444.1.

Subsystem: Glycolysis/gluconeogenesis